A KEGG organism pathway
Organism: Yersinia massiliensis (Prokaryotes > Bacteria > Enterobacteria > Yersinia) (part 2 of 2)
The steps and any description are KEGG's general ones. This genome's genes are matched to them by orthology.

Reaction sequence 11
(6) Orotidine 5'-phosphate => UMP. Orotidine 5'-phosphate <=> UMP + CO2 (R00965, EC 4.1.1.23). Catalysed by orotidine-5'-phosphate decarboxylase: DA391_10990.

Reaction sequence 12
(1) UMP <=> UDP. ATP + UMP <=> ADP + UDP (R00158, EC 2.7.4.22). Catalysed by uridylate kinase: DA391_04855.
(2) UDP <=> UTP. ATP + UDP <=> ADP + UTP (R00156, EC 2.7.4.6). Catalysed by nucleoside-diphosphate kinase: DA391_05745.
(3) UTP => CTP. ATP + UTP + Ammonia <=> ADP + Orthophosphate + CTP (R00571, EC 6.3.4.2). Catalysed by CTP synthase: pyrG (DA391_18295). Alternatively: ATP + UTP + L-Glutamine + H2O <=> ADP + Orthophosphate + CTP + L-Glutamate (R00573, EC 6.3.4.2). Catalysed by CTP synthase: pyrG.
(4) CTP <=> CDP. ATP + CDP <=> ADP + CTP (R00570, EC 2.7.4.6). Catalysed by nucleoside-diphosphate kinase: DA391_05745.

Reaction sequence 13
(1) L-Aspartate => Iminoaspartate. L-Aspartate + Oxygen <=> Iminoaspartate + Hydrogen peroxide (R00481, EC 1.4.3.16). Catalysed by L-aspartate oxidase: DA391_05475.
(2) Iminoaspartate => Quinolinate. Quinolinate + 2 H2O + Orthophosphate <=> Iminoaspartate + Glycerone phosphate (R04292, EC 2.5.1.72). Catalysed by quinolinate synthase: DA391_15490.
(3) Quinolinate => Nicotinate D-ribonucleotide. Nicotinate D-ribonucleotide + Diphosphate + CO2 <=> Quinolinate + 5-Phospho-alpha-D-ribose 1-diphosphate (R03348, EC 2.4.2.19). Catalysed by nicotinate-nucleotide pyrophosphorylase (carboxylating): DA391_18560.
(4) Nicotinate D-ribonucleotide => Deamino-NAD+. ATP + Nicotinate D-ribonucleotide <=> Diphosphate + Deamino-NAD+ (R03005, EC 2.7.7.18). Catalysed by nicotinate-nucleotide adenylyltransferase: DA391_15910.
(5) Deamino-NAD+ => NAD+. ATP + Deamino-NAD+ + L-Glutamine + H2O <=> AMP + Diphosphate + NAD+ + L-Glutamate (R00257, EC 6.3.5.1). Catalysed by NAD+ synthase (glutamine-hydrolysing): DA391_05590.

Reaction sequence 14
(1) L-Valine <=> 3-Methyl-2-oxobutanoic acid. L-Valine + 2-Oxoglutarate <=> 3-Methyl-2-oxobutanoic acid + L-Glutamate (R01214, EC 2.6.1.42). Catalysed by branched-chain amino acid aminotransferase: DA391_22095.
(2) 3-Methyl-2-oxobutanoic acid => 2-Dehydropantoate. 5,10-Methylenetetrahydrofolate + 3-Methyl-2-oxobutanoic acid + H2O <=> Tetrahydrofolate + 2-Dehydropantoate (R01226, EC 2.1.2.11). Catalysed by 3-methyl-2-oxobutanoate hydroxymethyltransferase: panB (DA391_18430).
(3) 2-Dehydropantoate => (R)-Pantoate. (R)-Pantoate + NADP+ <=> 2-Dehydropantoate + NADPH + H+ (R02472, EC 1.1.1.169). Catalysed by 2-dehydropantoate 2-reductase: DA391_17000.
(4) New starting compound: L-Aspartate => beta-Alanine. L-Aspartate <=> beta-Alanine + CO2 (R00489, EC 4.1.1.11). Catalysed by aspartate 1-decarboxylase: panD (DA391_18440).
(5) (R)-Pantoate + beta-Alanine => Pantothenate. ATP + (R)-Pantoate + beta-Alanine <=> AMP + Diphosphate + Pantothenate (R02473, EC 6.3.2.1). Catalysed by pantoate--beta-alanine ligase: DA391_18435.

Reaction sequence 15
(1) Pantothenate => D-4'-Phosphopantothenate. ATP + Pantothenate <=> ADP + D-4'-Phosphopantothenate (R03018, EC 2.7.1.33). Catalysed by type I pantothenate kinase: DA391_21445.
(2) D-4'-Phosphopantothenate => (R)-4'-Phosphopantothenoyl-L-cysteine. CTP + D-4'-Phosphopantothenate + L-Cysteine <=> CMP + Diphosphate + (R)-4'-Phosphopantothenoyl-L-cysteine (R04231, EC 6.3.2.5). Catalysed by phosphopantothenoylcysteine decarboxylase / phosphopantothenate---cysteine ligase: coaBC (DA391_22550).
(3) (R)-4'-Phosphopantothenoyl-L-cysteine => Pantetheine 4'-phosphate. (R)-4'-Phosphopantothenoyl-L-cysteine <=> Pantetheine 4'-phosphate + CO2 (R03269, EC 4.1.1.36). Catalysed by phosphopantothenoylcysteine decarboxylase / phosphopantothenate---cysteine ligase: coaBC.
(4) Pantetheine 4'-phosphate => Dephospho-CoA. ATP + Pantetheine 4'-phosphate <=> Diphosphate + Dephospho-CoA (R03035, EC 2.7.7.3). Catalysed by pantetheine-phosphate adenylyltransferase: DA391_22520.
(5) Dephospho-CoA => CoA. ATP + Dephospho-CoA <=> ADP + CoA (R00130, EC 2.7.1.24). Catalysed by dephospho-CoA kinase: DA391_18590.

Reaction sequence 16
(1) Pimeloyl-[acyl-carrier protein] => 8-Amino-7-oxononanoate. Pimeloyl-[acyl-carrier protein] + L-Alanine <=> 8-Amino-7-oxononanoate + Acyl-carrier protein + CO2 (R10124, EC 2.3.1.47). Catalysed by 8-amino-7-oxononanoate synthase: bioF (DA391_07200).
(2) New starting compound: Pimeloyl-CoA => 8-Amino-7-oxononanoate. Pimeloyl-CoA + L-Alanine <=> 8-Amino-7-oxononanoate + CoA + CO2 (R03210, EC 2.3.1.47). Catalysed by 8-amino-7-oxononanoate synthase: bioF.
(3) 8-Amino-7-oxononanoate => 7,8-Diaminononanoate. S-Adenosyl-L-methionine + 8-Amino-7-oxononanoate <=> S-Adenosyl-4-methylthio-2-oxobutanoate + 7,8-Diaminononanoate (R03231, EC 2.6.1.62). Catalysed by adenosylmethionine---8-amino-7-oxononanoate aminotransferase: DA391_07190.
(4) 7,8-Diaminononanoate => Dethiobiotin. ATP + 7,8-Diaminononanoate + CO2 <=> ADP + Orthophosphate + Dethiobiotin (R03182, EC 6.3.3.3). Catalysed by dethiobiotin synthetase: DA391_07210, DA391_11240.
(5) Dethiobiotin => Biotin. Dethiobiotin + Sulfur donor + 2 S-Adenosyl-L-methionine + 2 e- + 2 H+ <=> Biotin + 2 L-Methionine + 2 5'-Deoxyadenosine (R01078, EC 2.8.1.6). Catalysed by biotin synthase: DA391_07195.

Reaction sequence 17
(1) GTP => (8S)-3',8-Cyclo-7,8-dihydroguanosine 5'-triphosphate. GTP + S-Adenosyl-L-methionine + Reduced acceptor <=> (8S)-3',8-Cyclo-7,8-dihydroguanosine 5'-triphosphate + 5'-Deoxyadenosine + L-Methionine + Acceptor (R09394, EC 4.1.99.22). Catalysed by GTP 3',8-cyclase: DA391_07235.
(2) (8S)-3',8-Cyclo-7,8-dihydroguanosine 5'-triphosphate => Precursor Z. (8S)-3',8-Cyclo-7,8-dihydroguanosine 5'-triphosphate + H2O <=> Precursor Z + Diphosphate (R11372, EC 4.6.1.17). Catalysed by cyclic pyranopterin monophosphate synthase: moaC (DA391_07240).
(3) Precursor Z => Molybdopterin. Precursor Z + 2 Thiocarboxy-[sulfur-carrier protein] <=> Molybdopterin + 2 Sulfur-carrier protein (R09395, EC 2.8.1.12). Catalysed by molybdopterin synthase catalytic subunit: DA391_07250.
(4) Molybdopterin => Adenylated molybdopterin. ATP + Molybdopterin <=> Diphosphate + Adenylated molybdopterin (R09726, EC 2.7.7.75). Catalysed by molybdopterin adenylyltransferase: DA391_19020.
(5) Adenylated molybdopterin => Molybdoenzyme molybdenum cofactor. Adenylated molybdopterin + Molybdate <=> Molybdoenzyme molybdenum cofactor + AMP + H2O (R09735, EC 2.10.1.1). Catalysed by molybdopterin molybdotransferase: DA391_07630.

Reaction sequence 18
(1) IMP => N6-(1,2-Dicarboxyethyl)-AMP. GTP + IMP + L-Aspartate <=> GDP + Orthophosphate + N6-(1,2-Dicarboxyethyl)-AMP (R01135, EC 6.3.4.4). Catalysed by adenylosuccinate synthase: DA391_20360.
(2) N6-(1,2-Dicarboxyethyl)-AMP => AMP. N6-(1,2-Dicarboxyethyl)-AMP <=> Fumarate + AMP (R01083, EC 4.3.2.2). Catalysed by adenylosuccinate lyase: DA391_13370, DA391_13790.
(3) AMP => ADP. ATP + AMP <=> 2 ADP (R00127, EC 2.7.4.3). Catalysed by adenylate kinase: DA391_16695.
(4) ADP => ATP. ATP + NDP <=> ADP + Nucleoside triphosphate (R00331, EC 2.7.4.6). Catalysed by nucleoside-diphosphate kinase: DA391_05745.

Reaction sequence 19
(1) Tetrahydrofolate => 5,10-Methylenetetrahydrofolate. 5,10-Methylenetetrahydrofolate + Glycine + H2O <=> Tetrahydrofolate + L-Serine (R00945, EC 2.1.2.1). Catalysed by glycine hydroxymethyltransferase: DA391_05640.
(2) 5,10-Methylenetetrahydrofolate <=> 5,10-Methenyltetrahydrofolate. 5,10-Methylenetetrahydrofolate + NADP+ <=> 5,10-Methenyltetrahydrofolate + NADPH (R01220, EC 1.5.1.5). Catalysed by methylenetetrahydrofolate dehydrogenase (NADP+) / methenyltetrahydrofolate cyclohydrolase: DA391_16480.
(3) 5,10-Methenyltetrahydrofolate <=> 10-Formyltetrahydrofolate. 5,10-Methenyltetrahydrofolate + H2O <=> 10-Formyltetrahydrofolate + H+ (R01655, EC 3.5.4.9). Catalysed by methylenetetrahydrofolate dehydrogenase (NADP+) / methenyltetrahydrofolate cyclohydrolase: DA391_16480.
(4) 10-Formyltetrahydrofolate => Tetrahydrofolate. Tetrahydrofolate + Formate + ATP <=> ADP + Orthophosphate + 10-Formyltetrahydrofolate (R00943, EC 6.3.4.3). Catalysed by formate--tetrahydrofolate ligase: DA391_11100.

Reaction sequence 20
(1) Octanoyl-[acp] => [Lipoyl-carrier protein E2]-N6-octanoyl-L-lysine. Octanoyl-[acp] + Lipoyl-carrier protein E2 <=> [Lipoyl-carrier protein E2]-N6-octanoyl-L-lysine + Acyl-carrier protein (R12427, EC 2.3.1.181). Catalysed by lipoyl(octanoyl) transferase: DA391_16280.
(2) [Lipoyl-carrier protein E2]-N6-octanoyl-L-lysine => Enzyme N6-(dihydrolipoyl)lysine. [Lipoyl-carrier protein E2]-N6-octanoyl-L-lysine + [Fe-S] cluster scaffold protein carrying a [4Fe-4S]2+ cluster + 2 S-Adenosyl-L-methionine + 2 Reduced [2Fe-2S] ferredoxin + 8 H+ <=> Enzyme N6-(dihydrolipoyl)lysine + [Fe-S] cluster scaffold protein + 2 Hydrogen sulfide + 4 Fe2+ + 2 L-Methionine + 2 5'-Deoxyadenosine + 2 Oxidized [2Fe-2S] ferredoxin (R12423, EC 2.8.1.8). Catalysed by lipoyl synthase: lipA (DA391_16285).
(3) From the substrate of step 1: Octanoyl-[acp] => [Glycine cleavage system H]-N6-octanoyl-L-lysine. Octanoyl-[acp] + Glycine cleavage system H <=> [Glycine cleavage system H]-N6-octanoyl-L-lysine + Acyl-carrier protein (R12428, EC 2.3.1.181). Catalysed by lipoyl(octanoyl) transferase: DA391_16280.
(4) [Glycine cleavage system H]-N6-octanoyl-L-lysine => Dihydrolipoylprotein. [Glycine cleavage system H]-N6-octanoyl-L-lysine + [Fe-S] cluster scaffold protein carrying a [4Fe-4S]2+ cluster + 2 S-Adenosyl-L-methionine + 2 Reduced [2Fe-2S] ferredoxin + 8 H+ <=> Dihydrolipoylprotein + [Fe-S] cluster scaffold protein + 2 Hydrogen sulfide + 4 Fe2+ + 2 L-Methionine + 2 5'-Deoxyadenosine + 2 Oxidized [2Fe-2S] ferredoxin (R12424, EC 2.8.1.8). Catalysed by lipoyl synthase: lipA.

Reaction sequence 21
(1) L-Glutamate => gamma-L-Glutamyl-L-cysteine. ATP + L-Glutamate + L-Cysteine <=> ADP + Orthophosphate + gamma-L-Glutamyl-L-cysteine (R00894, EC 6.3.2.2). Catalysed by glutamate---cysteine ligase: gshA (DA391_17565).
(2) gamma-L-Glutamyl-L-cysteine => Glutathione. ATP + gamma-L-Glutamyl-L-cysteine + Glycine <=> ADP + Orthophosphate + Glutathione (R00497, EC 6.3.2.3). Catalysed by glutathione synthase: DA391_04240.

Reaction sequence 22
(1) Uroporphyrinogen III => Precorrin 2. Reaction R03194 (cobA, DA391_21915), as in step 6 of reaction sequence 8.
(2) Precorrin 2 => Sirohydrochlorin. Reaction R03947 (cobA), as in step 7 of reaction sequence 8.
(3) Sirohydrochlorin => Cobalt-sirohydrochlorin. Sirohydrochlorin + Cobalt ion <=> Cobalt-sirohydrochlorin + 2 H+ (R05807, EC 4.99.1.3). Catalysed by sirohydrochlorin cobaltochelatase: DA391_08215.
(4) Cobalt-sirohydrochlorin => Cobalt-factor III. Cobalt-sirohydrochlorin + S-Adenosyl-L-methionine <=> Cobalt-factor III + S-Adenosyl-L-homocysteine (R05808, EC 2.1.1.151). Catalysed by precorrin-2/cobalt-factor-2 C20-methyltransferase: DA391_08220.
(5) Cobalt-factor III => Cobalt-precorrin 4. S-Adenosyl-L-methionine + Cobalt-factor III + Reduced acceptor <=> S-Adenosyl-L-homocysteine + Cobalt-precorrin 4 + Acceptor (R11580, EC 2.1.1.272). Catalysed by precorrin-3B C17-methyltransferase / cobalt-factor III methyltransferase: cobJ (DA391_08205).
(6) Cobalt-precorrin 4 => Cobalt-precorrin 5A. Cobalt-precorrin 4 + S-Adenosyl-L-methionine <=> Cobalt-precorrin 5A + S-Adenosyl-L-homocysteine (R05810, EC 2.1.1.271). Catalysed by precorrin-4/cobalt-precorrin-4 C11-methyltransferase: cbiF (DA391_08195).
(7) Cobalt-precorrin 5A => Cobalt-precorrin 5B. Cobalt-precorrin 5A + H2O <=> Cobalt-precorrin 5B + Acetaldehyde (R07772, EC 3.7.1.12). Catalysed by cobalt-precorrin 5A hydrolase: cbiG (DA391_08200).
(8) Cobalt-precorrin 5B => Cobalt-precorrin 6. Cobalt-precorrin 5B + S-Adenosyl-L-methionine <=> Cobalt-precorrin 6 + S-Adenosyl-L-homocysteine (R07773, EC 2.1.1.195). Catalysed by cobalt-precorrin-5B (C1)-methyltransferase: cbiD (DA391_08180).
(9) Cobalt-precorrin 6 => Cobalt-dihydro-precorrin 6. Cobalt-precorrin 6 + NADH + H+ <=> Cobalt-dihydro-precorrin 6 + NAD+ (R05812, EC 1.3.1.106). Catalysed by precorrin-6A/cobalt-precorrin-6A reductase: DA391_08210.
(10) Cobalt-dihydro-precorrin 6 => Cobalt-precorrin 7. Cobalt-dihydro-precorrin 6 + S-Adenosyl-L-methionine <=> Cobalt-precorrin 7 + S-Adenosyl-L-homocysteine + CO2 (R07774, EC 2.1.1.196). Catalysed by cobalt-precorrin-6B (C15)-methyltransferase: DA391_08190.
(11) Cobalt-precorrin 7 => Cobalt-precorrin 8. Cobalt-precorrin 7 + S-Adenosyl-L-methionine <=> Cobalt-precorrin 8 + S-Adenosyl-L-homocysteine (R07775, EC 2.1.1.289). Catalysed by cobalt-precorrin-7 (C5)-methyltransferase: DA391_08185.
(12) Cobalt-precorrin 8 <=> Cobyrinate (R05814, EC 5.4.99.60). Catalysed by precorrin-8X/cobalt-precorrin-8 methylmutase: DA391_08175.
(13) Cobyrinate => Cob(II)yrinate a,c diamide. Cobyrinate + 2 L-Glutamine + 2 ATP + 2 H2O <=> Cob(II)yrinate a,c diamide + 2 L-Glutamate + 2 ADP + 2 Orthophosphate (R05815, EC 6.3.5.11). Catalysed by cobyrinic acid a,c-diamide synthase: DA391_08165.

Reaction sequence 23 (genes listed for only part of it)
(1) Malonyl-[acyl-carrier protein] => Malonyl-[acp] methyl ester. S-Adenosyl-L-methionine + Malonyl-[acyl-carrier protein] <=> S-Adenosyl-L-homocysteine + Malonyl-[acp] methyl ester (R09543, EC 2.1.1.197). Catalysed by malonyl-CoA O-methyltransferase: bioC (DA391_07205).
(2) Malonyl-[acp] methyl ester => 3-Ketoglutaryl-[acp] methyl ester. Malonyl-[acp] methyl ester + Malonyl-[acyl-carrier protein] <=> 3-Ketoglutaryl-[acp] methyl ester + CO2 + Acyl-carrier protein (R10115, EC 2.3.1.179, 2.3.1.41). Catalysed by 3-oxoacyl-[acyl-carrier-protein] synthase I: DA391_07020; 3-oxoacyl-[acyl-carrier-protein] synthase II: DA391_13515, fabF (DA391_14230), DA391_17985.
(3) 3-Ketoglutaryl-[acp] methyl ester => 3-Hydroxyglutaryl-[acp] methyl ester. 3-Ketoglutaryl-[acp] methyl ester + NADPH + H+ <=> 3-Hydroxyglutaryl-[acp] methyl ester + NADP+ (R10116, EC 1.1.1.100). Catalysed by 3-oxoacyl-[acyl-carrier protein] reductase: DA391_11410, DA391_13525, DA391_17970.
(4) 3-Hydroxyglutaryl-[acp] methyl ester => Enoylglutaryl-[acp] methyl ester. 3-Hydroxyglutaryl-[acp] methyl ester <=> Enoylglutaryl-[acp] methyl ester + H2O (R10117, EC 4.2.1.59). Catalysed by 3-hydroxyacyl-[acyl-carrier-protein] dehydratase: fabZ (DA391_04900).
(5) Enoylglutaryl-[acp] methyl ester => Glutaryl-[acp] methyl ester. Reaction R10118. No gene is listed for this step.
(6) Glutaryl-[acp] methyl ester => 3-Ketopimeloyl-[acp] methyl ester. Glutaryl-[acp] methyl ester + Malonyl-[acyl-carrier protein] <=> 3-Ketopimeloyl-[acp] methyl ester + CO2 + Acyl-carrier protein (R10119, EC 2.3.1.179, 2.3.1.41). Catalysed by 3-oxoacyl-[acyl-carrier-protein] synthase I: DA391_07020; 3-oxoacyl-[acyl-carrier-protein] synthase II: DA391_13515, fabF, DA391_17985.
(7) 3-Ketopimeloyl-[acp] methyl ester => 3-Hydroxypimeloyl-[acp] methyl ester. 3-Ketopimeloyl-[acp] methyl ester + NADPH + H+ <=> 3-Hydroxypimeloyl-[acp] methyl ester + NADP+ (R10120, EC 1.1.1.100). Catalysed by 3-oxoacyl-[acyl-carrier protein] reductase: DA391_11410, DA391_13525, DA391_17970.
(8) 3-Hydroxypimeloyl-[acp] methyl ester => Enoylpimeloyl-[acp] methyl ester. 3-Hydroxypimeloyl-[acp] methyl ester <=> Enoylpimeloyl-[acp] methyl ester + H2O (R10121, EC 4.2.1.59). Catalysed by 3-hydroxyacyl-[acyl-carrier-protein] dehydratase: fabZ.
(9) Enoylpimeloyl-[acp] methyl ester => Pimeloyl-[acyl-carrier protein] methyl ester. Reaction R10122. No gene is listed for this step.
(10) Pimeloyl-[acyl-carrier protein] methyl ester => Pimeloyl-[acyl-carrier protein]. Pimeloyl-[acyl-carrier protein] methyl ester + H2O <=> Pimeloyl-[acyl-carrier protein] + Methanol (R09725, EC 3.1.1.85). Catalysed by pimeloyl-[acyl-carrier protein] methyl ester esterase: bioH (DA391_00775).

Reaction sequence 24 (genes listed for only part of it)
(1) Uroporphyrinogen III => Precorrin 2. Reaction R03194 (cobA, DA391_21915), as in step 6 of reaction sequence 8.
(2) Precorrin 2 => Precorrin 3A. S-Adenosyl-L-methionine + Precorrin 2 <=> S-Adenosyl-L-homocysteine + Precorrin 3A + H+ (R03948, EC 2.1.1.130). Catalysed by precorrin-2/cobalt-factor-2 C20-methyltransferase: DA391_08220.
(3) Precorrin 3A => Precorrin 3B. Reaction R05217. No gene is listed for this step.
(4) Precorrin 3B => Precorrin 4. S-Adenosyl-L-methionine + Precorrin 3B <=> S-Adenosyl-L-homocysteine + Precorrin 4 (R05180, EC 2.1.1.131). Catalysed by precorrin-3B C17-methyltransferase / cobalt-factor III methyltransferase: cobJ.
(5) Precorrin 4 => Precorrin 5. S-Adenosyl-L-methionine + Precorrin 4 <=> S-Adenosyl-L-homocysteine + Precorrin 5 (R05181, EC 2.1.1.133). Catalysed by precorrin-4/cobalt-precorrin-4 C11-methyltransferase: cbiF.
(6) Precorrin 5 => Precorrin 6X. Reaction R05219. No gene is listed for this step.
(7) Precorrin 6X => Precorrin 6Y. Precorrin 6Y + NADP+ <=> Precorrin 6X + NADPH + H+ (R05150, EC 1.3.1.54). Catalysed by precorrin-6A/cobalt-precorrin-6A reductase: DA391_08210.
(8) Precorrin 6Y => Precorrin 8X. Reaction R05149. No gene is listed for this step.
(9) Precorrin 8X <=> Hydrogenobyrinate (R05177, EC 5.4.99.61). Catalysed by precorrin-8X/cobalt-precorrin-8 methylmutase: DA391_08175.
(10) Hydrogenobyrinate => Hydrogenobyrinate a,c diamide. Hydrogenobyrinate + 2 L-Glutamine + 2 ATP + 2 H2O <=> Hydrogenobyrinate a,c diamide + 2 Orthophosphate + 2 L-Glutamate + 2 ADP (R05224, EC 6.3.5.9). Catalysed by cobyrinic acid a,c-diamide synthase: DA391_08165.
(11) Hydrogenobyrinate a,c diamide => Cob(II)yrinate a,c diamide. Reaction R05227. No gene is listed for this step.

Further reactions
* Coproporphyrin III => Fe-coproporphyrin III. Fe-coproporphyrin III + 2 H+ <=> Coproporphyrin III + Fe2+ (R11329, EC 4.99.1.9). Catalysed by protoporphyrin/coproporphyrin ferrochelatase: DA391_16690.
* D-Fructose 6-phosphate => D-Mannose 6-phosphate. D-Mannose 6-phosphate <=> D-Fructose 6-phosphate (R00772, EC 5.3.1.8). Catalysed by mannose-6-phosphate isomerase: DA391_11205.
* D-Glucose 1-phosphate => UDP-glucose. UTP + D-Glucose 1-phosphate <=> Diphosphate + UDP-glucose (R00289, EC 2.7.7.9). Catalysed by UTP--glucose-1-phosphate uridylyltransferase: galU (DA391_07910), galU (DA391_07915).
* UDP-glucose => UDP-glucuronate. UDP-glucose + H2O + 2 NAD+ <=> UDP-glucuronate + 2 NADH + 2 H+ (R00286, EC 1.1.1.22). Catalysed by UDPglucose 6-dehydrogenase: DA391_10730.
* L-Gulonate => L-Gulono-1,4-lactone. L-Gulono-1,4-lactone + H2O <=> L-Gulonate (R02933, EC 3.1.1.17). Catalysed by gluconolactonase: DA391_10460.
* Thiamin monophosphate => Thiamine. Thiamin monophosphate + H2O <=> Thiamine + Orthophosphate (R02135, EC 3.1.3.1). Catalysed by alkaline phosphatase: DA391_11405.
* 8-Amino-7-(carboxyamino)nonanoate => Dethiobiotin. 8-Amino-7-(carboxyamino)nonanoate + ATP <=> Dethiobiotin + ADP + Orthophosphate (R12934, EC 6.3.3.3). Catalysed by dethiobiotin synthetase: DA391_07210, DA391_11240.
* Chorismate => 4-Amino-4-deoxychorismate. Chorismate + L-Glutamine <=> 4-Amino-4-deoxychorismate + L-Glutamate (R01716, EC 2.6.1.85). Catalysed by para-aminobenzoate synthetase component II: DA391_01015; para-aminobenzoate synthetase component I: pabB (DA391_10100).
* 4-Amino-4-deoxychorismate => 4-Aminobenzoate. 4-Amino-4-deoxychorismate <=> 4-Aminobenzoate + Pyruvate (R05553, EC 4.1.3.38). Catalysed by 4-amino-4-deoxychorismate lyase: DA391_13510.
* Phylloquinone => Phylloquinol. Phylloquinone + NADH + H+ <=> Phylloquinol + NAD+ (R03816, EC 1.6.5.2). Catalysed by NAD(P)H dehydrogenase (quinone): DA391_09440; NAD(P)H dehydrogenase (quinone): DA391_09880.
* Heme => Heme O. Heme + H2O + trans,trans-Farnesyl diphosphate <=> Heme O + Diphosphate (R07411, EC 2.5.1.141). Catalysed by heme o synthase: DA391_16985.
* GTP => 7,8-Dihydroneopterin 3'-triphosphate. GTP + H2O <=> 7,8-Dihydroneopterin 3'-triphosphate + Formate (R00424, EC 3.5.4.16). Catalysed by GTP cyclohydrolase IA: DA391_07665.
* 7,8-Dihydroneopterin 3'-triphosphate => 6-Pyruvoyltetrahydropterin. 7,8-Dihydroneopterin 3'-triphosphate <=> 6-Pyruvoyltetrahydropterin + Triphosphate (R04286, EC 4.2.3.12). Catalysed by 6-pyruvoyltetrahydropterin/6-carboxytetrahydropterin synthase: queD (DA391_18275).
* 4-Methyl-5-(2-phosphooxyethyl)thiazole + 4-Amino-5-hydroxymethyl-2-methylpyrimidine diphosphate => Thiamin monophosphate. 4-Amino-5-hydroxymethyl-2-methylpyrimidine diphosphate + 4-Methyl-5-(2-phosphooxyethyl)thiazole <=> Diphosphate + Thiamin monophosphate (R03223, EC 2.5.1.3). Catalysed by thiamine-phosphate pyrophosphorylase: DA391_21350.
* Menaquinone => Menaquinol. Menaquinone + H+ + NADH <=> Menaquinol + NAD+ (R02964, EC 1.6.5.2). Catalysed by NAD(P)H dehydrogenase (quinone): DA391_09440; NAD(P)H dehydrogenase (quinone): DA391_09880.
* NAD+ => NADP+. ATP + NAD+ <=> ADP + NADP+ (R00104, EC 2.7.1.23). Catalysed by NAD+ kinase: DA391_05440.
* Dihydrofolate <=> Folate. Dihydrofolate + NAD+ <=> Folate + NADH + H+ (R02235, EC 1.5.1.3). Catalysed by dihydrofolate reductase: DA391_18905.
* Folate => Tetrahydrofolate. Tetrahydrofolate + 2 NAD+ <=> Folate + 2 NADH + 2 H+ (R00937, EC 1.5.1.3). Catalysed by dihydrofolate reductase: DA391_18905.
* Tetrahydrofolate <=> THF-L-glutamate. ATP + Tetrahydrofolate + L-Glutamate <=> ADP + Orthophosphate + THF-L-glutamate (R00942, EC 6.3.2.17). Catalysed by dihydrofolate synthase / folylpolyglutamate synthase: DA391_07110.
* Folate => Tetrahydrofolate. Tetrahydrofolate + 2 NADP+ <=> Folate + 2 NADPH + 2 H+ (R00940, EC 1.5.1.3). Catalysed by dihydrofolate reductase: DA391_18905.
* Dihydrofolate <=> Folate. Dihydrofolate + NADP+ <=> Folate + NADPH + H+ (R02236, EC 1.5.1.3). Catalysed by dihydrofolate reductase: DA391_18905.
* 4-Amino-5-hydroxymethyl-2-methylpyrimidine => 4-Amino-2-methyl-5-(phosphooxymethyl)pyrimidine. ATP + 4-Amino-5-hydroxymethyl-2-methylpyrimidine <=> ADP + 4-Amino-2-methyl-5-(phosphooxymethyl)pyrimidine (R03471, EC 2.7.1.49). Catalysed by hydroxymethylpyrimidine/phosphomethylpyrimidine kinase: thiD.
* Enzyme N6-(dihydrolipoyl)lysine <=> Enzyme N6-(lipoyl)lysine. Enzyme N6-(dihydrolipoyl)lysine + NAD+ <=> Enzyme N6-(lipoyl)lysine + NADH + H+ (R07618, EC 1.8.1.4). Catalysed by dihydrolipoyl dehydrogenase: lpdA (DA391_18520), DA391_22230.
* Pyridoxal <=> Pyridoxal phosphate. ATP + Pyridoxal <=> ADP + Pyridoxal phosphate (R00174, EC 2.7.1.35). Catalysed by pyridoxine kinase: DA391_11760.
* L-Methionine => S-Adenosyl-L-methionine. Orthophosphate + Diphosphate + S-Adenosyl-L-methionine <=> ATP + L-Methionine + H2O (R00177, EC 2.5.1.6). Catalysed by S-adenosylmethionine synthetase: metK (DA391_04275).
* Nicotinamide => Nicotinate. Nicotinamide + H2O <=> Nicotinate + Ammonia (R01268, EC 3.5.1.19). Catalysed by nicotinamidase/pyrazinamidase: DA391_10640.
* Nicotinate => Nicotinate D-ribonucleotide. Nicotinate D-ribonucleotide + Diphosphate + ADP + Orthophosphate <=> Nicotinate + 5-Phospho-alpha-D-ribose 1-diphosphate + ATP + H2O + H+ (R01724, EC 6.3.4.21). Catalysed by nicotinate phosphoribosyltransferase: pncB (DA391_14285).
* Cob(I)alamin => Cobamide coenzyme. ATP + Cob(I)alamin <=> Triphosphate + Cobamide coenzyme (R01492, EC 2.5.1.17). Catalysed by cob(I)alamin adenosyltransferase: cobO.
* Pyridoxine <=> Pyridoxine phosphate. ATP + Pyridoxine <=> ADP + Pyridoxine phosphate (R01909, EC 2.7.1.35). Catalysed by pyridoxine kinase: DA391_11760.
* L-Cysteine => [Enzyme]-S-sulfanylcysteine. [Enzyme]-cysteine + L-Cysteine <=> [Enzyme]-S-sulfanylcysteine + L-Alanine (R07460, EC 2.8.1.7). Catalysed by cysteine desulfurase: DA391_05680.
* Octanoic acid => [Lipoyl-carrier protein E2]-N6-octanoyl-L-lysine. ATP + Octanoic acid + Lipoyl-carrier protein E2 <=> [Lipoyl-carrier protein E2]-N6-octanoyl-L-lysine + AMP + Diphosphate (R12429, EC 6.3.1.20). Catalysed by lipoate---protein ligase: lplA (DA391_11995).
* 7,8-Dihydrobiopterin => Tetrahydrobiopterin. Tetrahydrobiopterin + NADP+ <=> 7,8-Dihydrobiopterin + NADPH + H+ (R11765, EC 1.5.1.3). Catalysed by dihydrofolate reductase: DA391_18905.
* THF-polyglutamate <=> THF-polyglutamate. ATP + THF-polyglutamate(n) + L-Glutamate <=> ADP + Orthophosphate + THF-polyglutamate(n+1) (R04241, EC 6.3.2.17). Catalysed by dihydrofolate synthase / folylpolyglutamate synthase: DA391_07110.

Other genes on the map
* DA391_19760: SCP2 domain-containing protein [K24843]

This pathway is Biosynthesis of cofactors - Yersinia massiliensis.
KEGG pathway yma01240

Modules complete in this genome
* Riboflavin biosynthesis, plants and bacteria, GTP => riboflavin/FMN/FAD (M00125)
* Tetrahydrofolate biosynthesis, GTP => THF (M00126)
* Thiamine biosynthesis, prokaryotes, AIR (+ DXP/tyrosine) => TMP/TPP (M00127)
* Adenine ribonucleotide biosynthesis, IMP => ADP,ATP (M00049)
* De novo pyrimidine biosynthesis, glutamine (+ PRPP) => UMP (M00051)
* Pyrimidine ribonucleotide biosynthesis, UMP => UDP/UTP,CDP/CTP (M00052)
* C1-unit interconversion, prokaryotes (M00140)
* NAD biosynthesis, aspartate => quinolinate => NAD (M00115)
* Menaquinone biosynthesis, chorismate (+ polyprenyl-PP) => menaquinol (M00116)
* Ubiquinone biosynthesis, prokaryotes, chorismate (+ polyprenyl-PP) => ubiquinol (M00117)
* Glutathione biosynthesis, glutamate => glutathione (M00118)
* Pantothenate biosynthesis, valine/L-aspartate => pantothenate (M00119)
* Coenzyme A biosynthesis, pantothenate => CoA (M00120)
* Heme biosynthesis, plants and bacteria, glutamate => heme (M00121)
* Cobalamin biosynthesis, cobyrinate a,c-diamide => cobalamin (M00122)
* Biotin biosynthesis, pimeloyl-ACP/CoA => biotin (M00123)
* Pyridoxal phosphate biosynthesis, erythrose-4P => pyridoxal-P (M00124)
* Siroheme biosynthesis, glutamyl-tRNA => siroheme (M00846)
* Lipoic acid biosynthesis, plants and bacteria, octanoyl-ACP => dihydrolipoyl-E2/H (M00881)
* Molybdenum cofactor biosynthesis, GTP => molybdenum cofactor (M00880)
* Ubiquinone biosynthesis, O2-independent, prokaryotes, chorismate (+ polyprenyl-PP) => ubiquinol (M00989)
